One subsystem of NausubeliERTm2 (maureencarey/paradigm), a genome-scale metabolic model of an organism or community that the file does not name: 3 reactions and 3 genes.
The model file names no subsystems; reactions are grouped by the subsystem or pathway that their identifiers have in BiGG, VMH, KEGG or MetaCyc, so a group may be only a fragment of its pathway.

- DCMP + H2O + H+ → DUMP + Ammonium in the cytosol. DCMP deaminase (EC 3.5.4.12), encoded by NERG_00905-t26_1-p1.
- H2O + UTP → H+ + Phosphate + UDP in the cytosol. Nucleoside-triphosphatase (UTP) (EC 3.6.1.39, 3.6.1.5, 3.6.1.15), encoded by NERG_02054-t26_1-p1 or NERG_02472-t26_1-p1.
- DTDP + H2O → DTMP + H+ + Phosphate in the cytosol. DTDP phosphohydrolase (EC 3.6.1.5), encoded by NERG_02054-t26_1-p1.

Subsystem: Pyrimidine metabolism